Cardiolipin Biosynthesis CL(18:2(9Z,12Z)/22:5(4Z,7Z,10Z,13Z,16Z)/14:0/20:2(11Z,14Z)) (SMP0658595)

Organism: Rattus norvegicus
Category: Metabolite Pathway / Metabolic
Propagated by homology from SMP02

Summary
Cardiolipin (CL) is an important component of the inner mitochondrial membrane where it constitutes about 20% of the total lipid composition. It is essential for the optimal function of numerous enzymes that are involved in mitochondrial energy metabolism (Wikipedia). Cardiolipin biosynthesis occurs mainly in the mitochondria, but there also exists an alternative synthesis route for CDP-diacylglycerol that takes place in the endoplasmic reticulum. This second route may supplement this pathway. All membrane-localized enzymes are coloured dark green in the image. First, dihydroxyacetone phosphate (or glycerone phosphate) from glycolysis is used by the cytosolic enzyme glycerol-3-phosphate dehydrogenase [NAD(+)] to synthesize sn-glycerol 3-phosphate. Second, the mitochondrial outer membrane enzyme glycerol-3-phosphate acyltransferase esterifies an acyl-group to the sn-1 position of sn-glycerol 3-phosphate to form 1-acyl-sn-glycerol 3-phosphate (lysophosphatidic acid or LPA). Third, the enzyme 1-acyl-sn-glycerol-3-phosphate acyltransferase converts LPA into phosphatidic acid (PA or 1,2-diacyl-sn-glycerol 3-phosphate) by esterifying an acyl-group to the sn-2 position of the glycerol backbone. PA is then transferred to the inner mitochondrial membrane to continue cardiolipin synthesis. Fourth, magnesium-dependent phosphatidate cytidylyltransferase catalyzes the conversion of PA into CDP-diacylglycerol. Fifth, CDP-diacylglycerol--glycerol-3-phosphate 3-phosphatidyltransferase synthesizes phosphatidylglycerophosphate (PGP). Sixth, phosphatidylglycerophosphatase and protein-tyrosine phosphatase dephosphorylates PGP to form phosphatidylglycerol (PG). Last, cardiolipin synthase catalyzes the synthesis of cardiolipin by transferring a phosphatidyl group from a second CDP-diacylglycerol to PG. It requires a divalent metal cation cofactor.

References
PMID 15057822, PMID 22673903, PMID 15489334, PMID 15632090